GCF_009876385.1 (pascalaldo/bigg_models_data): Glycerolipid metabolism
Organism: an organism or community that the file does not name
3 reactions and 3 genes.
The model file names no subsystems; reactions are grouped by the subsystem or pathway that their identifiers have in BiGG, VMH, KEGG or MetaCyc, so a group may be only a fragment of its pathway.

reaction | equation | compartment | EC | gene rule | PMID
ALCD19y: Alcohol dehydrogenase  glycerol  NADP | D-Glyceraldehyde + H+ + NADPH <=> Glycerol + NADP+ | cytosol | 1.1.1.2, 1.1.1.21, 1.1.1.372, 1.1.1.72 | CLOINNGCF_009876385_04510 | -
DHAK: Dihydroxyacetone kinase | ATP + Dihydroxyacetone => ADP + Dihydroxyacetone phosphate + H+ | cytosol | 2.7.1.29 | CLOINNGCF_009876385_15870 | -
GLYALDDr: D-Glyceraldehyde dehydrogenase | D-Glyceraldehyde + H2O + NAD+ => (R)-Glycerate + 2 H+ + NADH | cytosol | 1.2.1.3 | CLOINNGCF_009876385_20580 | -